L-lysine biosynthesis III in Isoalcanivorax pacificus
Subsystem of Alcanivorax-pacificus (paromita98/RECONSTRUCTION-OF-GENOME-SCALE-METABOLIC-MODEL), a genome-scale metabolic model of Isoalcanivorax pacificus. It holds 6 reactions and 5 genes.

- H+ + meso-2,6-Diaminopimelate → CO2 + L-Lysine in the cytosol. meso-2,6-diaminoheptanedioate carboxy-lyase (L-lysine-forming) (EC 4.1.1.20), encoded by NZ_CP004387_1_263042_261804.
- ATP + L-Aspartate ⇌ ADP + 4-Phospho-L-aspartate in the cytosol. ATP:L-aspartate 4-phosphotransferase (EC 2.7.2.4), encoded by NZ_CP004387_1_2537036_2535843.
- Phosphate + NADP + L-Aspartate4-semialdehyde ⇌ H+ + NADPH + 4-Phospho-L-aspartate in the cytosol. L-Aspartate-4-semialdehyde:NADP+ oxidoreductase (phosphorylating) (EC 1.2.1.11), encoded by NZ_CP004387_1_1828612_1829712.
- Pyruvate + L-Aspartate4-semialdehyde → H2O + H+ + (2S,4S)-4-Hydroxy-2,3,4,5-tetrahydrodipicolinate in the cytosol. L-Aspartate-4-semialdehyde hydro-lyase (adding pyruvate and cyclizing) (EC 4.3.3.7, 4.2.1.52), encoded by NZ_CP004387_1_1436369_1437235.
- H+ + NADH + (2S,4S)-4-Hydroxy-2,3,4,5-tetrahydrodipicolinate → H2O + NAD + tetrahydrodipicolinate in the cytosol. 2,3,4,5-Tetrahydrodipicolinate:NAD+ oxidoreductase (EC 1.17.1.8, 1.3.1.26), encoded by NZ_CP004387_1_3715944_3715150.
- H+ + NADPH + (2S,4S)-4-Hydroxy-2,3,4,5-tetrahydrodipicolinate → H2O + NADP + tetrahydrodipicolinate in the cytosol. 2,3,4,5-Tetrahydrodipicolinate:NADP+ oxidoreductase (EC 1.17.1.8, 1.3.1.26), encoded by NZ_CP004387_1_3715944_3715150.

Genes: NZ_CP004387_1_263042_261804, NZ_CP004387_1_2537036_2535843, NZ_CP004387_1_1828612_1829712, NZ_CP004387_1_1436369_1437235, NZ_CP004387_1_3715944_3715150